Fatty acid biosynthesis in Clostridioides difficile BI1
Subsystem of Clostridium_difficile_BI1_SEED_model (emmamglass/reconstructor), a genome-scale metabolic model of Clostridioides difficile BI1. It holds 11 reactions and 4 genes.
The model file names no subsystems; reactions are grouped by the subsystem or pathway that their identifiers have in BiGG, VMH, KEGG or MetaCyc, so a group may be only a fragment of its pathway.

1. Acyl carrier protein acetyltransferase
   CoA + H+ + hexadecanoyl-acp ⇌ Palmitoyl-CoA + ACP  (cytosol_0)
   Genes: fig|699034.5.peg.1095

2. Malonyl CoA acyl carrier protein S malonyltransferase, EC 2.3.1.39, 2.3.1.85, 2.3.1.86
   H+ + Malonyl-CoA + ACP ⇌ CoA + Malonyl-acyl-carrierprotein-  (cytosol_0)
   Genes: fig|699034.5.peg.1095

3. butyryl acyl carrier protein malonyl acyl carrier protein C acyltransferase decarboxylating, EC 2.3.1.179, 2.3.1.180, 2.3.1.41
   Butyryl-ACP + Malonyl-acyl-carrierprotein- → CO2 + 3-Oxohexanoyl-[acp] + ACP  (cytosol_0)
   Genes: fig|699034.5.peg.1098 and fig|699034.5.peg.1093

4. acetyl-CoA:[acyl-carrier-protein] S-acetyltransferase, EC 2.3.1.179, 2.3.1.180, 2.3.1.38
   Acetyl-CoA + ACP ⇌ CoA + Acetyl-ACP  (cytosol_0)
   Genes: fig|699034.5.peg.1098 and fig|699034.5.peg.1093

5. Acyl acyl carrier protein malonyl acyl carrier protein C acyltransferase decarboxylating, EC 2.3.1.179, 2.3.1.180, 2.3.1.41
   Malonyl-acyl-carrierprotein- + Acetyl-ACP → CO2 + Acetoacetyl-ACP + ACP  (cytosol_0)
   Genes: fig|699034.5.peg.1098 and fig|699034.5.peg.1093

6. hexanoyl acyl carrier protein malonyl acyl carrier protein C acyltransferase decarboxylating, EC 2.3.1.179, 2.3.1.180, 2.3.1.41
   H+ + Hexanoyl-ACP + Malonyl-acyl-carrierprotein- → CO2 + 3-oxooctanoyl-acp + ACP  (cytosol_0)
   Genes: fig|699034.5.peg.1098 and fig|699034.5.peg.1093

7. Decanoyl acyl carrier protein malonyl acyl carrier protein C acyltransferase decarboxylating, EC 2.3.1.179, 2.3.1.180, 2.3.1.41
   Decanoyl-ACP + Malonyl-acyl-carrierprotein- → CO2 + 3-oxododecanoyl-acp + ACP  (cytosol_0)
   Genes: fig|699034.5.peg.1098 and fig|699034.5.peg.1093

8. dodecanoyl acyl carrier protein malonyl acyl carrier protein C acyltransferase decarboxylating, EC 2.3.1.179, 2.3.1.180, 2.3.1.41
   Dodecanoyl-ACP + Malonyl-acyl-carrierprotein- → CO2 + 3-oxotetradecanoyl-acp + ACP  (cytosol_0)
   Genes: fig|699034.5.peg.1093 and fig|699034.5.peg.1098

9. Tetradecanoyl acyl carrier protein malonyl acyl carrier protein C acyltransferase decarboxylating, EC 2.3.1.179, 2.3.1.180, 2.3.1.41
   Myristoyl-ACP + Malonyl-acyl-carrierprotein- → CO2 + 3-oxohexadecanoyl-acp + ACP  (cytosol_0)
   Genes: fig|699034.5.peg.1093 and fig|699034.5.peg.1098

10. Octanoyl acyl carrier protein malonyl acyl carrier protein C acyltransferase decarboxylating, EC 2.3.1.179, 2.3.1.180, 2.3.1.41
   Octanoyl-ACP + Malonyl-acyl-carrierprotein- → CO2 + 3-oxodecanoyl-acp + ACP  (cytosol_0)
   Genes: fig|699034.5.peg.1093 and fig|699034.5.peg.1098

11. Palmitate:CoA ligase (AMP-forming), EC 6.2.1.3
   ATP + CoA + Palmitate → PPi + AMP + H+ + Palmitoyl-CoA  (cytosol_0)
   Genes: fig|699034.5.peg.2932